53436.3 (emmamglass/Bacterial_Pathogens_GENRE_Database): Terpenoid backbone biosynthesis
Organism: Treponema pallidum subsp. endemicum
9 reactions and 11 genes.
The model file names no subsystems; reactions are grouped by the subsystem or pathway that their identifiers have in BiGG, VMH, KEGG or MetaCyc, so a group may be only a fragment of its pathway.
Identifiers like azz:DEW08_08080 are KEGG genes, often of other species, which seem to stand in for this genome's matching genes.

reaction | equation | compartment | EC | gene rule | PMID
rxn32619_c: (E)-4-hydroxy-3-methylbut-2-en-1-yl-diphosphate:oxidized ferredoxin | 2-C-methyl-D-erythritol2-4-cyclodiphosphate + 2 H+ + 2 Reducedferredoxin <=> H2O + 1-Hydroxy-2-methyl-2-butenyl 4-diphosphate + 2 Oxidizedferredoxin | cytosol | 1.17.7.1 | azz:DEW08_08080 or tpc:TPECDC2_0446 | -
rxn26481_c: (E)-4-hydroxy-3-methylbut-2-en-1-yl diphosphate reductase | 1-Hydroxy-2-methyl-2-butenyl 4-diphosphate + NADH + H+ => DMAPP + H2O + NAD | cytosol | 1.17.1.2 | mtho:MOTHE_c13140 or sth:STH1670 or tpa:TP_0547 | -
rxn19956_c: (E)-4-hydroxy-3-methylbut-2-en-1-yl diphosphate reductase | NADPH + H+ + 1-Hydroxy-2-methyl-2-butenyl 4-diphosphate => Isopentenyldiphosphate + H2O + NADP | cytosol | 1.17.1.2 | mtho:MOTHE_c13140 or sth:STH1670 or tpa:TP_0547 | -
rxn29019_c: Heppp Synthase | Farnesyldiphosphate + 4 Isopentenyldiphosphate => all-trans-Heptaprenyl diphosphate + 4 PPi + 4 H+ | cytosol | 2.5.1.30 | sfc:Spiaf_1983 | -
rxn09037_c: (2E,6E)-Farnesyl-Diphosphate:Isopentenyl-Diphosphate Farnesyltranstransferase (Adding 5 Isopentenyl Units) | 5 Isopentenyldiphosphate + Farnesyldiphosphate => Farnesylfarnesylgeraniol + 5 PPi + 5 H+ | cytosol | 2.5.1.90 | tpu:TPADAL_0683 | -
rxn32376_c: Di-Trans,Poly-Cis-Decaprenyl-Diphosphate:Isopentenyl-Diphosphate | trans,trans,cis-Geranylgeranyl diphosphate + 7 Isopentenyldiphosphate => 7 PPi + 7 H+ + Bactoprenyl diphosphate | cytosol | 2.5.1.31 | tpa:TP_0603 | -
rxn27525_c: Cdp-Me Kinase | 4--cytidine5-diphospho-2-C-methyl-D-erythritol + ATP <=> 2-phospho-4--cytidine5-diphospho-2-C-methyl-D-erythritol + ADP + H+ | cytosol | 2.7.1.148 | tpc:TPECDC2_0371 | -
rxn19646_c: 1-Deoxy-D-xylulose-5-phosphate isomeroreductase | 2-C-methyl-D-erythritol4-phosphate + NADP <=> NADPH + H+ + 1-deoxy-D-xylulose5-phosphate | cytosol | 1.1.1.267 | tpu:TPADAL_0601 | -
rxn28646_c: 2-C-methyl-D-erythritol 2,4-cyclodiphosphate synthase | CMP + 2-C-methyl-D-erythritol2-4-cyclodiphosphate => 2-phospho-4--cytidine5-diphospho-2-C-methyl-D-erythritol | cytosol | 4.6.1.12 | tpw:TPANIC_0512 | -